One subsystem of Thermus thermophilus HB8 SEED model (ModelSEED/ProjectNotebooks), a genome-scale metabolic model of Thermus thermophilus HB8: 10 reactions and 10 genes.

1. (1R,2S)-1-hydroxybutane-1,2,4-tricarboxylate:NAD+ oxidoreductase, EC 1.1.1.87
   NAD + Homoisocitrate <-> NADH + H+ + Oxaloglutarate  (cytosol)
   Genes: (peg.1657) or (peg.1847)

2. non-enzymatic reaction, mitochondrial, EC 1.1.1.87
   H+ + Oxaloglutarate -> CO2 + 2-Oxoadipate  (cytosol)
   Genes: (peg.1657) or (peg.1847)

3. rxn04656
   L-2-Aminoadipate -> N2-Acetyl-L-aminoadipate  (cytosol)
   Genes: peg.1518

4. rxn04657, EC 2.7.2.-
   ATP + H+ + N2-Acetyl-L-aminoadipate <-> ADP + N2-Acetyl-L-aminoadipyl-delta-phosphate  (cytosol)
   Genes: peg.1514

5. rxn04658, EC 1.2.1.-
   NADPH + N2-Acetyl-L-aminoadipyl-delta-phosphate -> NADP + Phosphate + N2-Acetyl-L-aminoadipate semialdehyde  (cytosol)
   Genes: peg.1515

6. rxn04659, EC 2.6.1.-
   L-Glutamate + N2-Acetyl-L-aminoadipate semialdehyde <-> 2-Oxoglutarate + N2-Acetyl-L-lysine  (cytosol)
   Genes: peg.1027

7. 2-Hydroxybutane-1,2,4-tricarboxylate 2-oxoglutarate-lyase, EC 2.3.3.14
   H2O + Acetyl-CoA + 2-Oxoglutarate -> CoA + H+ + Homocitrate  (cytosol)
   Genes: peg.1525

8. 2-Hydroxybutane-1,2,4-tricarboxylate hydro-lyase, EC 4.2.1.36
   Homocitrate <-> H2O + But-1-ene-1,2,4-tricarboxylate_C7H5O6  (cytosol)
   Genes: peg.1521 and peg.1522

9. Homoisocitrate hydro-lyase, EC 4.2.1.36
   Homoisocitrate <-> H2O + But-1-ene-1,2,4-tricarboxylate_C7H5O6  (cytosol)
   Genes: peg.1521 and peg.1522

10. rxn04660, EC 3.5.1.-
   H2O + N2-Acetyl-L-lysine <-> Acetate + L-Lysine  (cytosol)
   Genes: peg.1029

Subsystem: Lysine biosynthesis AAA pathway 2